AGORA2 Staphylococcus epidermidis VCU041: Purine synthesis
Organism: Staphylococcus epidermidis VCU041
11 reactions and 14 genes.

1. adenylsuccinate lyase, EC 4.3.2.2
   N6-(1,2-Dicarboxyethyl)-AMP <-> AMP + Fumarate  (cytosol)
   Genes: (WP_002440416.1 or SEVCU041_RS00540) or (SEVCU041_RS00540 or WP_002440416.1)

2. adenylosuccinate lyase, EC 4.3.2.2
   (S)-2-[5-Amino-1-(5-phospho-D-ribosyl)imidazole-4-carboxamido]succinate <-> 5-Amino-1-(5-Phospho-D-ribosyl)imidazole-4-carboxamide + Fumarate  (cytosol)
   Genes: (SEVCU041_RS00540 or WP_002440416.1) or (WP_002440416.1 or SEVCU041_RS00540)

3. Phosphoribosylaminoimidazolecarboxamide Formyltransferase, EC 2.1.2.3
   10-Formyltetrahydrofolate + 5-Amino-1-(5-Phospho-D-ribosyl)imidazole-4-carboxamide <-> 5-Formamido-1-(5-phospho-D-ribosyl)imidazole-4-carboxamide + 5,6,7,8-Tetrahydrofolate  (cytosol)
   Genes: 904320.3.579_12.peg or 904320.3.580_12.peg

4. IMP Cyclohydrolase, EC 2.1.2.3, 3.5.4.10
   H2O + IMP <-> 5-Formamido-1-(5-phospho-D-ribosyl)imidazole-4-carboxamide  (cytosol)
   Genes: 904320.3.579_12.peg or 904320.3.580_12.peg

5. Glutamine Phosphoribosyldiphosphate Amidotransferase, EC 2.4.2.14
   L-glutamine + H2O + 5-Phospho-alpha-D-ribose 1-diphosphate -> L-glutamate + Diphosphate + 5-Phospho-beta-D-ribosylamine  (cytosol)
   Genes: 904320.3.583.peg

6. phosphoribosylglycinamide synthetase, EC 6.3.4.13
   ATP + Glycine + 5-Phospho-beta-D-ribosylamine -> ADP + N1-(5-Phospho-D-ribosyl)glycinamide + H+ + phosphate  (cytosol)
   Genes: 904320.3.578.peg

7. phosphoribosylglycinamide formyltransferase, irreversible, EC 2.1.2.2
   10-Formyltetrahydrofolate + N1-(5-Phospho-D-ribosyl)glycinamide -> N2-Formyl-N1-(5-phospho-D-ribosyl)glycinamide + H+ + 5,6,7,8-Tetrahydrofolate  (cytosol)
   Genes: 904320.3.581_3.peg

8. Phosphoribosylformylglycinamidine Synthase, EC 6.3.5.3
   ATP + N2-Formyl-N1-(5-phospho-D-ribosyl)glycinamide + L-glutamine + H2O -> ADP + 2-(Formamido)-N1-(5-phospho-D-ribosyl)acetamidine + L-glutamate + H+ + phosphate  (cytosol)
   Genes: 904320.3.584_5.peg or 904320.3.585_6.peg or 904320.3.586_7.peg

9. phosphoribosylaminoimidazole synthase, EC 6.3.3.1
   ATP + 2-(Formamido)-N1-(5-phospho-D-ribosyl)acetamidine -> ADP + 5-amino-1-(5-phospho-D-ribosyl)imidazole + 2 H+ + phosphate  (cytosol)
   Genes: 904320.3.582_8.peg

10. Phosphoribosylaminoimidazole carboxylase, EC 4.1.1.21
   5-amino-1-(5-phospho-D-ribosyl)imidazole + ATP + Bicarbonate -> 5-amino-1-(5-phospho-D-ribosyl)imidazole-4-carboxylate + ADP + H+ + phosphate  (cytosol)
   Genes: 904320.3.588_9.peg or 904320.3.589_22.peg

11. phosphoribosylaminoimidazolesuccinocarboxamide synthase, EC 6.3.2.6
   5-amino-1-(5-phospho-D-ribosyl)imidazole-4-carboxylate + L-aspartate + ATP -> (S)-2-[5-Amino-1-(5-phospho-D-ribosyl)imidazole-4-carboxamido]succinate + ADP + H+ + phosphate  (cytosol)
   Genes: 904320.3.587_10.peg